Path2Models BMID000000142017: Dioxin degradation
Organism: Clostridium kluyveri (strain ATCC 8527 / DSM 555 / NCIMB 10680)
1 reaction and 3 genes.
The model assigns no subsystems; reactions are grouped by the KEGG pathway of their KEGG reaction, so a group may be only a fragment of its pathway. Arrows are two-way because the pipeline did not curate directions.

reaction | equation | compartment | EC | gene rule | PMID
MNXR353_i: acetaldehyde:NAD+ oxidoreductase (CoA-acetylating) | H(+) + NADH(2-) + acetyl-CoA(4-) <=> CoA + acetaldehyde + NAD(+) | intracellular | 1.2.1.10 | CKL_1614 or MetaCyc_GJF1_1074_MONOMER or MetaCyc_GJF1_1076_MONOMER | -